A KEGG organism pathway
Organism: Vibrio vulnificus YJ016 (Prokaryotes > Bacteria > other Gammaproteobacteria > Vibrio) (part 2 of 2)
Projected from a reference pathway through KEGG orthologs, so not all of it need apply to this organism.

Reaction sequence 9
7) Pyridoxine phosphate => Pyridoxal phosphate. Pyridoxine phosphate + Oxygen <=> Hydrogen peroxide + Pyridoxal phosphate (R00278, EC 1.4.3.5). Catalysed by pyridoxamine 5'-phosphate oxidase: VVA1648.

Reaction sequence 10
1) L-Glutamine => Carbamoyl phosphate. 2 ATP + L-Glutamine + HCO3- + H2O <=> 2 ADP + Orthophosphate + L-Glutamate + Carbamoyl phosphate (R00575, EC 6.3.5.5). Catalysed by carbamoyl-phosphate synthase large subunit: VV0625; carbamoyl-phosphate synthase small subunit: VV0624.
2) Carbamoyl phosphate => N-Carbamoyl-L-aspartate. Carbamoyl phosphate + L-Aspartate <=> Orthophosphate + N-Carbamoyl-L-aspartate (R01397, EC 2.1.3.2). Catalysed by aspartate carbamoyltransferase catalytic subunit: VV2920; aspartate carbamoyltransferase regulatory subunit: VV2921.
3) N-Carbamoyl-L-aspartate => (S)-Dihydroorotate. (S)-Dihydroorotate + H2O <=> N-Carbamoyl-L-aspartate (R01993, EC 3.5.2.3). Catalysed by dihydroorotase: VVA0407.
4) (S)-Dihydroorotate => Orotate. (S)-Dihydroorotate + Quinone <=> Orotate + Hydroquinone (R01868, EC 1.3.5.2). Catalysed by dihydroorotate dehydrogenase: VV1654.
5) Orotate + 5-Phospho-alpha-D-ribose 1-diphosphate => Orotidine 5'-phosphate. Orotidine 5'-phosphate + Diphosphate <=> Orotate + 5-Phospho-alpha-D-ribose 1-diphosphate (R01870, EC 2.4.2.10). Catalysed by orotate phosphoribosyltransferase: VV0280.
6) Orotidine 5'-phosphate => UMP. Orotidine 5'-phosphate <=> UMP + CO2 (R00965, EC 4.1.1.23). Catalysed by orotidine-5'-phosphate decarboxylase: VV1304.

Reaction sequence 11
1) UMP <=> UDP. ATP + UMP <=> ADP + UDP (R00158, EC 2.7.4.22). Catalysed by uridylate kinase: VV2555.
2) UDP <=> UTP. ATP + UDP <=> ADP + UTP (R00156, EC 2.7.4.6). Catalysed by nucleoside-diphosphate kinase: VV0763.
3) UTP => CTP. ATP + UTP + Ammonia <=> ADP + Orthophosphate + CTP (R00571, EC 6.3.4.2). Catalysed by CTP synthase: VV2819. Alternatively: ATP + UTP + L-Glutamine + H2O <=> ADP + Orthophosphate + CTP + L-Glutamate (R00573, EC 6.3.4.2). Catalysed by CTP synthase: VV2819.
4) CTP <=> CDP. ATP + CDP <=> ADP + CTP (R00570, EC 2.7.4.6). Catalysed by nucleoside-diphosphate kinase: VV0763.

Reaction sequence 12
1) L-Aspartate => Iminoaspartate. L-Aspartate + Oxygen <=> Iminoaspartate + Hydrogen peroxide (R00481, EC 1.4.3.16). Catalysed by L-aspartate oxidase: VV2839.
2) Iminoaspartate => Quinolinate. Quinolinate + 2 H2O + Orthophosphate <=> Iminoaspartate + Glycerone phosphate (R04292, EC 2.5.1.72). Catalysed by quinolinate synthase: VV2272.
3) Quinolinate => Nicotinate D-ribonucleotide. Nicotinate D-ribonucleotide + Diphosphate + CO2 <=> Quinolinate + 5-Phospho-alpha-D-ribose 1-diphosphate (R03348, EC 2.4.2.19). Catalysed by nicotinate-nucleotide pyrophosphorylase (carboxylating): VV2777.
4) Nicotinate D-ribonucleotide => Deamino-NAD+. ATP + Nicotinate D-ribonucleotide <=> Diphosphate + Deamino-NAD+ (R03005, EC 2.7.7.18). Catalysed by nicotinate-nucleotide adenylyltransferase: VVA0411.
5) Deamino-NAD+ => NAD+. ATP + Deamino-NAD+ + Ammonia <=> AMP + Diphosphate + NAD+ (R00189, EC 6.3.1.5). Catalysed by NAD+ synthase: VVA0410.

Reaction sequence 13
1) Pantothenate => D-4'-Phosphopantothenate. ATP + Pantothenate <=> ADP + D-4'-Phosphopantothenate (R03018, EC 2.7.1.33). Catalysed by type I pantothenate kinase: VV3168.
2) D-4'-Phosphopantothenate => (R)-4'-Phosphopantothenoyl-L-cysteine. CTP + D-4'-Phosphopantothenate + L-Cysteine <=> CMP + Diphosphate + (R)-4'-Phosphopantothenoyl-L-cysteine (R04231, EC 6.3.2.5). Catalysed by phosphopantothenoylcysteine decarboxylase / phosphopantothenate---cysteine ligase: VV0283.
3) (R)-4'-Phosphopantothenoyl-L-cysteine => Pantetheine 4'-phosphate. (R)-4'-Phosphopantothenoyl-L-cysteine <=> Pantetheine 4'-phosphate + CO2 (R03269, EC 4.1.1.36). Catalysed by phosphopantothenoylcysteine decarboxylase / phosphopantothenate---cysteine ligase: VV0283.
4) Pantetheine 4'-phosphate => Dephospho-CoA. ATP + Pantetheine 4'-phosphate <=> Diphosphate + Dephospho-CoA (R03035, EC 2.7.7.3). Catalysed by pantetheine-phosphate adenylyltransferase: VV0292.
5) Dephospho-CoA => CoA. ATP + Dephospho-CoA <=> ADP + CoA (R00130, EC 2.7.1.24). Catalysed by dephospho-CoA kinase: VV2782.

Reaction sequence 14
1) Pimeloyl-[acyl-carrier protein] => 8-Amino-7-oxononanoate. Pimeloyl-[acyl-carrier protein] + L-Alanine <=> 8-Amino-7-oxononanoate + Acyl-carrier protein + CO2 (R10124, EC 2.3.1.47). Catalysed by 8-amino-7-oxononanoate synthase: VV1328.
2) New starting compound: Pimeloyl-CoA => 8-Amino-7-oxononanoate. Pimeloyl-CoA + L-Alanine <=> 8-Amino-7-oxononanoate + CoA + CO2 (R03210, EC 2.3.1.47). Catalysed by 8-amino-7-oxononanoate synthase: VV1328.
3) 8-Amino-7-oxononanoate => 7,8-Diaminononanoate. S-Adenosyl-L-methionine + 8-Amino-7-oxononanoate <=> S-Adenosyl-4-methylthio-2-oxobutanoate + 7,8-Diaminononanoate (R03231, EC 2.6.1.62). Catalysed by adenosylmethionine---8-amino-7-oxononanoate aminotransferase: VV1326.
4) 7,8-Diaminononanoate => Dethiobiotin. ATP + 7,8-Diaminononanoate + CO2 <=> ADP + Orthophosphate + Dethiobiotin (R03182, EC 6.3.3.3). Catalysed by dethiobiotin synthetase: VV1330.
5) Dethiobiotin => Biotin. Dethiobiotin + Sulfur donor + 2 S-Adenosyl-L-methionine + 2 e- + 2 H+ <=> Biotin + 2 L-Methionine + 2 5'-Deoxyadenosine (R01078, EC 2.8.1.6). Catalysed by biotin synthase: VV1327.

Reaction sequence 15
1) GTP => (8S)-3',8-Cyclo-7,8-dihydroguanosine 5'-triphosphate. GTP + S-Adenosyl-L-methionine + Reduced acceptor <=> (8S)-3',8-Cyclo-7,8-dihydroguanosine 5'-triphosphate + 5'-Deoxyadenosine + L-Methionine + Acceptor (R09394, EC 4.1.99.22). Catalysed by GTP 3',8-cyclase: VV1198.
2) (8S)-3',8-Cyclo-7,8-dihydroguanosine 5'-triphosphate => Precursor Z. (8S)-3',8-Cyclo-7,8-dihydroguanosine 5'-triphosphate + H2O <=> Precursor Z + Diphosphate (R11372, EC 4.6.1.17). Catalysed by cyclic pyranopterin monophosphate synthase: VV1200.
3) Precursor Z => Molybdopterin. Precursor Z + 2 Thiocarboxy-[sulfur-carrier protein] <=> Molybdopterin + 2 Sulfur-carrier protein (R09395, EC 2.8.1.12). Catalysed by molybdopterin synthase catalytic subunit: VV1202.
4) Molybdopterin => Adenylated molybdopterin. ATP + Molybdopterin <=> Diphosphate + Adenylated molybdopterin (R09726, EC 2.7.7.75). Catalysed by molybdopterin adenylyltransferase: VV1199.
5) Adenylated molybdopterin => Molybdoenzyme molybdenum cofactor. Adenylated molybdopterin + Molybdate <=> Molybdoenzyme molybdenum cofactor + AMP + H2O (R09735, EC 2.10.1.1). Catalysed by molybdopterin molybdotransferase: VV1717, VVA1091.

Reaction sequence 16
1) IMP => N6-(1,2-Dicarboxyethyl)-AMP. GTP + IMP + L-Aspartate <=> GDP + Orthophosphate + N6-(1,2-Dicarboxyethyl)-AMP (R01135, EC 6.3.4.4). Catalysed by adenylosuccinate synthase: VV3066, VVA1235.
2) N6-(1,2-Dicarboxyethyl)-AMP => AMP. N6-(1,2-Dicarboxyethyl)-AMP <=> Fumarate + AMP (R01083, EC 4.3.2.2). Catalysed by adenylosuccinate lyase: VV1341.
3) AMP => ADP. ATP + AMP <=> 2 ADP (R00127, EC 2.7.4.3). Catalysed by adenylate kinase: VV1002.
4) ADP => ATP. ATP + NDP <=> ADP + Nucleoside triphosphate (R00331, EC 2.7.4.6). Catalysed by nucleoside-diphosphate kinase: VV0763.

Reaction sequence 17
1) Tetrahydrofolate => 5,10-Methylenetetrahydrofolate. 5,10-Methylenetetrahydrofolate + Glycine + H2O <=> Tetrahydrofolate + L-Serine (R00945, EC 2.1.2.1). Catalysed by glycine hydroxymethyltransferase: VV0898, VVA0693.
2) 5,10-Methylenetetrahydrofolate <=> 5,10-Methenyltetrahydrofolate. 5,10-Methylenetetrahydrofolate + NADP+ <=> 5,10-Methenyltetrahydrofolate + NADPH (R01220, EC 1.5.1.5). Catalysed by methylenetetrahydrofolate dehydrogenase (NADP+) / methenyltetrahydrofolate cyclohydrolase: VV2391.
3) 5,10-Methenyltetrahydrofolate <=> 10-Formyltetrahydrofolate. 5,10-Methenyltetrahydrofolate + H2O <=> 10-Formyltetrahydrofolate + H+ (R01655, EC 3.5.4.9). Catalysed by methylenetetrahydrofolate dehydrogenase (NADP+) / methenyltetrahydrofolate cyclohydrolase: VV2391.
4) 10-Formyltetrahydrofolate => Tetrahydrofolate. Tetrahydrofolate + Formate + ATP <=> ADP + Orthophosphate + 10-Formyltetrahydrofolate (R00943, EC 6.3.4.3). Catalysed by formate--tetrahydrofolate ligase: VVA0722.

Reaction sequence 18
1) Octanoyl-[acp] => [Lipoyl-carrier protein E2]-N6-octanoyl-L-lysine. Octanoyl-[acp] + Lipoyl-carrier protein E2 <=> [Lipoyl-carrier protein E2]-N6-octanoyl-L-lysine + Acyl-carrier protein (R12427, EC 2.3.1.181). Catalysed by lipoyl(octanoyl) transferase: VV0901.
2) [Lipoyl-carrier protein E2]-N6-octanoyl-L-lysine => Enzyme N6-(dihydrolipoyl)lysine. [Lipoyl-carrier protein E2]-N6-octanoyl-L-lysine + [Fe-S] cluster scaffold protein carrying a [4Fe-4S]2+ cluster + 2 S-Adenosyl-L-methionine + 2 Reduced [2Fe-2S] ferredoxin + 8 H+ <=> Enzyme N6-(dihydrolipoyl)lysine + [Fe-S] cluster scaffold protein + 2 Hydrogen sulfide + 4 Fe2+ + 2 L-Methionine + 2 5'-Deoxyadenosine + 2 Oxidized [2Fe-2S] ferredoxin (R12423, EC 2.8.1.8). Catalysed by lipoyl synthase: VV0900.
3) From the substrate of step 1: Octanoyl-[acp] => [Glycine cleavage system H]-N6-octanoyl-L-lysine. Octanoyl-[acp] + Glycine cleavage system H <=> [Glycine cleavage system H]-N6-octanoyl-L-lysine + Acyl-carrier protein (R12428, EC 2.3.1.181). Catalysed by lipoyl(octanoyl) transferase: VV0901.
4) [Glycine cleavage system H]-N6-octanoyl-L-lysine => Dihydrolipoylprotein. [Glycine cleavage system H]-N6-octanoyl-L-lysine + [Fe-S] cluster scaffold protein carrying a [4Fe-4S]2+ cluster + 2 S-Adenosyl-L-methionine + 2 Reduced [2Fe-2S] ferredoxin + 8 H+ <=> Dihydrolipoylprotein + [Fe-S] cluster scaffold protein + 2 Hydrogen sulfide + 4 Fe2+ + 2 L-Methionine + 2 5'-Deoxyadenosine + 2 Oxidized [2Fe-2S] ferredoxin (R12424, EC 2.8.1.8). Catalysed by lipoyl synthase: VV0900.

Reaction sequence 19
1) L-Glutamate => gamma-L-Glutamyl-L-cysteine. ATP + L-Glutamate + L-Cysteine <=> ADP + Orthophosphate + gamma-L-Glutamyl-L-cysteine (R00894, EC 6.3.2.2). Catalysed by glutamate---cysteine ligase: VV2794.
2) gamma-L-Glutamyl-L-cysteine => Glutathione. ATP + gamma-L-Glutamyl-L-cysteine + Glycine <=> ADP + Orthophosphate + Glutathione (R00497, EC 6.3.2.3). Catalysed by glutathione synthase: VV2868, VVA0031.

Reaction sequence 20 (genes listed for only part of it)
1) Malonyl-[acyl-carrier protein] => Malonyl-[acp] methyl ester. S-Adenosyl-L-methionine + Malonyl-[acyl-carrier protein] <=> S-Adenosyl-L-homocysteine + Malonyl-[acp] methyl ester (R09543, EC 2.1.1.197). Catalysed by malonyl-CoA O-methyltransferase: VV1329.
2) Malonyl-[acp] methyl ester => 3-Ketoglutaryl-[acp] methyl ester. Malonyl-[acp] methyl ester + Malonyl-[acyl-carrier protein] <=> 3-Ketoglutaryl-[acp] methyl ester + CO2 + Acyl-carrier protein (R10115, EC 2.3.1.179, 2.3.1.41). Catalysed by 3-oxoacyl-[acyl-carrier-protein] synthase I: VV1069, VV2429; 3-oxoacyl-[acyl-carrier-protein] synthase II: VV1066, VV1277.
3) 3-Ketoglutaryl-[acp] methyl ester => 3-Hydroxyglutaryl-[acp] methyl ester. 3-Ketoglutaryl-[acp] methyl ester + NADPH + H+ <=> 3-Hydroxyglutaryl-[acp] methyl ester + NADP+ (R10116, EC 1.1.1.100). Catalysed by 3-oxoacyl-[acyl-carrier protein] reductase: VV1067, VV1275, VVA1037.
4) 3-Hydroxyglutaryl-[acp] methyl ester => Enoylglutaryl-[acp] methyl ester. 3-Hydroxyglutaryl-[acp] methyl ester <=> Enoylglutaryl-[acp] methyl ester + H2O (R10117, EC 4.2.1.59). Catalysed by 3-hydroxyacyl-[acyl-carrier-protein] dehydratase: VV2546.
5) Enoylglutaryl-[acp] methyl ester => Glutaryl-[acp] methyl ester. Reaction R10118. No gene is listed for this step.
6) Glutaryl-[acp] methyl ester => 3-Ketopimeloyl-[acp] methyl ester. Glutaryl-[acp] methyl ester + Malonyl-[acyl-carrier protein] <=> 3-Ketopimeloyl-[acp] methyl ester + CO2 + Acyl-carrier protein (R10119, EC 2.3.1.179, 2.3.1.41). Catalysed by 3-oxoacyl-[acyl-carrier-protein] synthase I: VV1069, VV2429; 3-oxoacyl-[acyl-carrier-protein] synthase II: VV1066, VV1277.
7) 3-Ketopimeloyl-[acp] methyl ester => 3-Hydroxypimeloyl-[acp] methyl ester. 3-Ketopimeloyl-[acp] methyl ester + NADPH + H+ <=> 3-Hydroxypimeloyl-[acp] methyl ester + NADP+ (R10120, EC 1.1.1.100). Catalysed by 3-oxoacyl-[acyl-carrier protein] reductase: VV1067, VV1275, VVA1037.
8) 3-Hydroxypimeloyl-[acp] methyl ester => Enoylpimeloyl-[acp] methyl ester. 3-Hydroxypimeloyl-[acp] methyl ester <=> Enoylpimeloyl-[acp] methyl ester + H2O (R10121, EC 4.2.1.59). Catalysed by 3-hydroxyacyl-[acyl-carrier-protein] dehydratase: VV2546.
9) Enoylpimeloyl-[acp] methyl ester => Pimeloyl-[acyl-carrier protein] methyl ester. Reaction R10122. No gene is listed for this step.
10) Pimeloyl-[acyl-carrier protein] methyl ester => Pimeloyl-[acyl-carrier protein]. Pimeloyl-[acyl-carrier protein] methyl ester + H2O <=> Pimeloyl-[acyl-carrier protein] + Methanol (R09725, EC 3.1.1.85). Catalysed by pimeloyl-[acyl-carrier protein] methyl ester esterase: VV0230.

Reaction sequence 21 (genes listed for only part of it)
1) L-Glutamyl-tRNA(Glu) => (S)-4-Amino-5-oxopentanoate. Reaction R04109 (VV0930), as in step 2 of reaction sequence 1.
2) (S)-4-Amino-5-oxopentanoate => 5-Aminolevulinate. Reaction R02272 (VV2728), as in step 3 of reaction sequence 1.
3) 5-Aminolevulinate => Porphobilinogen. Reaction R00036 (VV0185), as in step 4 of reaction sequence 1.
4) Porphobilinogen => Hydroxymethylbilane. Reaction R00084 (VV0081), as in step 5 of reaction sequence 1.
5) Hydroxymethylbilane => Uroporphyrinogen III. Reaction R03165 (VV0080), as in step 6 of reaction sequence 1.
6) Uroporphyrinogen III => Precorrin 2. 2 S-Adenosyl-L-methionine + Uroporphyrinogen III <=> 2 S-Adenosyl-L-homocysteine + Precorrin 2 (R03194, EC 2.1.1.107). Catalysed by uroporphyrin-III C-methyltransferase: VV0410, VVA0924, VVA0956; uroporphyrin-III C-methyltransferase: VV0079.
7) Precorrin 2 => Sirohydrochlorin. Precorrin 2 + NAD+ <=> Sirohydrochlorin + NADH + H+ (R03947, EC 1.3.1.76). Catalysed by precorrin-2 dehydrogenase: VV1558.
8) Sirohydrochlorin => Siroheme. Reaction R02864. No gene is listed for this step.

Reaction sequence 22 (genes listed for only part of it)
1) L-Valine <=> 3-Methyl-2-oxobutanoic acid. L-Valine + 2-Oxoglutarate <=> 3-Methyl-2-oxobutanoic acid + L-Glutamate (R01214, EC 2.6.1.42). Catalysed by branched-chain amino acid aminotransferase: VV3242.
2) 3-Methyl-2-oxobutanoic acid => 2-Dehydropantoate. 5,10-Methylenetetrahydrofolate + 3-Methyl-2-oxobutanoic acid + H2O <=> Tetrahydrofolate + 2-Dehydropantoate (R01226, EC 2.1.2.11). Catalysed by 3-methyl-2-oxobutanoate hydroxymethyltransferase: VV2763.
3) 2-Dehydropantoate => (R)-Pantoate. (R)-Pantoate + NADP+ <=> 2-Dehydropantoate + NADPH + H+ (R02472, EC 1.1.1.169). Catalysed by 2-dehydropantoate 2-reductase: VV2602.
4) New starting compound: L-Aspartate => beta-Alanine. Reaction R00489. No gene is listed for this step.
5) (R)-Pantoate + beta-Alanine => Pantothenate. ATP + (R)-Pantoate + beta-Alanine <=> AMP + Diphosphate + Pantothenate (R02473, EC 6.3.2.1). Catalysed by pantoate--beta-alanine ligase: VV2764.

Further reactions
Coproporphyrin III => Fe-coproporphyrin III. Fe-coproporphyrin III + 2 H+ <=> Coproporphyrin III + Fe2+ (R11329, EC 4.99.1.9). Catalysed by protoporphyrin/coproporphyrin ferrochelatase: VV1003.
D-Fructose 6-phosphate => D-Mannose 6-phosphate. D-Mannose 6-phosphate <=> D-Fructose 6-phosphate (R00772, EC 5.3.1.8). Catalysed by mannose-6-phosphate isomerase: VVA0187, VVA1064, VVA1390.
D-Glucose 1-phosphate => UDP-glucose. UTP + D-Glucose 1-phosphate <=> Diphosphate + UDP-glucose (R00289, EC 2.7.7.9). Catalysed by UTP--glucose-1-phosphate uridylyltransferase: VV0366, VV2955.
UDP-glucose => UDP-glucuronate. UDP-glucose + H2O + 2 NAD+ <=> UDP-glucuronate + 2 NADH + 2 H+ (R00286, EC 1.1.1.22). Catalysed by UDPglucose 6-dehydrogenase: VV0365.
Thiamin monophosphate => Thiamine. Thiamin monophosphate + H2O <=> Thiamine + Orthophosphate (R02135, EC 3.1.3.1). Catalysed by alkaline phosphatase: VV2398.
8-Amino-7-(carboxyamino)nonanoate => Dethiobiotin. 8-Amino-7-(carboxyamino)nonanoate + ATP <=> Dethiobiotin + ADP + Orthophosphate (R12934, EC 6.3.3.3). Catalysed by dethiobiotin synthetase: VV1330.
Chorismate => 4-Amino-4-deoxychorismate. Chorismate + L-Glutamine <=> 4-Amino-4-deoxychorismate + L-Glutamate (R01716, EC 2.6.1.85). Catalysed by para-aminobenzoate synthetase component II: VV3055; para-aminobenzoate synthetase component I: VV2080.
4-Amino-4-deoxychorismate => 4-Aminobenzoate. 4-Amino-4-deoxychorismate <=> 4-Aminobenzoate + Pyruvate (R05553, EC 4.1.3.38). Catalysed by 4-amino-4-deoxychorismate lyase: VV1278.
Phylloquinone => Phylloquinol. Phylloquinone + NADH + H+ <=> Phylloquinol + NAD+ (R03816, EC 1.6.5.2). Catalysed by NAD(P)H dehydrogenase (quinone): VV2510, VVA1655.
Heme => Heme O. Heme + H2O + trans,trans-Farnesyl diphosphate <=> Heme O + Diphosphate (R07411, EC 2.5.1.141). Catalysed by heme o synthase: VVA1108.
Heme O => Heme A. Heme O + H2O + 2 Acceptor <=> Heme A + 2 Reduced acceptor (R07412, EC 1.17.99.9). Catalysed by heme a synthase: VVA1109.
GTP => 7,8-Dihydroneopterin 3'-triphosphate. GTP + H2O <=> 7,8-Dihydroneopterin 3'-triphosphate + Formate (R00424, EC 3.5.4.16). Catalysed by GTP cyclohydrolase IA: VVA1092.
7,8-Dihydroneopterin 3'-triphosphate => 6-Pyruvoyltetrahydropterin. 7,8-Dihydroneopterin 3'-triphosphate <=> 6-Pyruvoyltetrahydropterin + Triphosphate (R04286, EC 4.2.3.12). Catalysed by 6-pyruvoyltetrahydropterin/6-carboxytetrahydropterin synthase: VV2088.
4-Methyl-5-(2-phosphooxyethyl)thiazole + 4-Amino-5-hydroxymethyl-2-methylpyrimidine diphosphate => Thiamin monophosphate. 4-Amino-5-hydroxymethyl-2-methylpyrimidine diphosphate + 4-Methyl-5-(2-phosphooxyethyl)thiazole <=> Diphosphate + Thiamin monophosphate (R03223, EC 2.5.1.3). Catalysed by thiamine-phosphate pyrophosphorylase: VV3206.
Menaquinone => Menaquinol. Menaquinone + H+ + NADH <=> Menaquinol + NAD+ (R02964, EC 1.6.5.2). Catalysed by NAD(P)H dehydrogenase (quinone): VV2510, VVA1655.
NAD+ => NADP+. ATP + NAD+ <=> ADP + NADP+ (R00104, EC 2.7.1.23). Catalysed by NAD+ kinase: VV0824.
Dihydrofolate <=> Folate. Dihydrofolate + NAD+ <=> Folate + NADH + H+ (R02235, EC 1.5.1.3). Catalysed by dihydrofolate reductase: VV0475.
Folate => Tetrahydrofolate. Tetrahydrofolate + 2 NAD+ <=> Folate + 2 NADH + 2 H+ (R00937, EC 1.5.1.3). Catalysed by dihydrofolate reductase: VV0475.
Tetrahydrofolate <=> THF-L-glutamate. ATP + Tetrahydrofolate + L-Glutamate <=> ADP + Orthophosphate + THF-L-glutamate (R00942, EC 6.3.2.17). Catalysed by dihydrofolate synthase / folylpolyglutamate synthase: VV2422.
Folate => Tetrahydrofolate. Tetrahydrofolate + 2 NADP+ <=> Folate + 2 NADPH + 2 H+ (R00940, EC 1.5.1.3). Catalysed by dihydrofolate reductase: VV0475.
Dihydrofolate <=> Folate. Dihydrofolate + NADP+ <=> Folate + NADPH + H+ (R02236, EC 1.5.1.3). Catalysed by dihydrofolate reductase: VV0475.
4-Amino-5-hydroxymethyl-2-methylpyrimidine => 4-Amino-2-methyl-5-(phosphooxymethyl)pyrimidine. ATP + 4-Amino-5-hydroxymethyl-2-methylpyrimidine <=> ADP + 4-Amino-2-methyl-5-(phosphooxymethyl)pyrimidine (R03471, EC 2.7.1.49). Catalysed by hydroxymethylpyrimidine/phosphomethylpyrimidine kinase: VVA0267.
Enzyme N6-(dihydrolipoyl)lysine <=> Enzyme N6-(lipoyl)lysine. Enzyme N6-(dihydrolipoyl)lysine + NAD+ <=> Enzyme N6-(lipoyl)lysine + NADH + H+ (R07618, EC 1.8.1.4). Catalysed by dihydrolipoyl dehydrogenase: VV2771.
Pyridoxal <=> Pyridoxal phosphate. ATP + Pyridoxal <=> ADP + Pyridoxal phosphate (R00174, EC 2.7.1.35). Catalysed by pyridoxine kinase: VVA0065.
L-Methionine => S-Adenosyl-L-methionine. Orthophosphate + Diphosphate + S-Adenosyl-L-methionine <=> ATP + L-Methionine + H2O (R00177, EC 2.5.1.6). Catalysed by S-adenosylmethionine synthetase: VV2863.
Nicotinamide => Nicotinate. Nicotinamide + H2O <=> Nicotinate + Ammonia (R01268, EC 3.5.1.19). Catalysed by nicotinamidase/pyrazinamidase: VV1967.
Nicotinate => Nicotinate D-ribonucleotide. Nicotinate D-ribonucleotide + Diphosphate + ADP + Orthophosphate <=> Nicotinate + 5-Phospho-alpha-D-ribose 1-diphosphate + ATP + H2O + H+ (R01724, EC 6.3.4.21). Catalysed by nicotinate phosphoribosyltransferase: VV1969.
Cob(I)alamin => Cobamide coenzyme. ATP + Cob(I)alamin <=> Triphosphate + Cobamide coenzyme (R01492, EC 2.5.1.17). Catalysed by cob(I)alamin adenosyltransferase: VV1263.
Pyridoxine <=> Pyridoxine phosphate. ATP + Pyridoxine <=> ADP + Pyridoxine phosphate (R01909, EC 2.7.1.35). Catalysed by pyridoxine kinase: VVA0065.
3-(4-Hydroxyphenyl)pyruvate => Homogentisate. 3-(4-Hydroxyphenyl)pyruvate + Oxygen <=> Homogentisate + CO2 (R02521, EC 1.13.11.27). Catalysed by 4-hydroxyphenylpyruvate dioxygenase: VV1495.
L-Cysteine => [Enzyme]-S-sulfanylcysteine. [Enzyme]-cysteine + L-Cysteine <=> [Enzyme]-S-sulfanylcysteine + L-Alanine (R07460, EC 2.8.1.7). Catalysed by cysteine desulfurase: VV0755.
7,8-Dihydrobiopterin => Tetrahydrobiopterin. Tetrahydrobiopterin + NADP+ <=> 7,8-Dihydrobiopterin + NADPH + H+ (R11765, EC 1.5.1.3). Catalysed by dihydrofolate reductase: VV0475.
THF-polyglutamate <=> THF-polyglutamate. ATP + THF-polyglutamate(n) + L-Glutamate <=> ADP + Orthophosphate + THF-polyglutamate(n+1) (R04241, EC 6.3.2.17). Catalysed by dihydrofolate synthase / folylpolyglutamate synthase: VV2422.

Other genes on the map
VV2689: putative lipid carrier protein [K24843]

The pathway described above: Biosynthesis of cofactors - Vibrio vulnificus YJ016
KEGG pathway vvy01240

Modules complete in this genome
Riboflavin biosynthesis, plants and bacteria, GTP => riboflavin/FMN/FAD (M00125)
Tetrahydrofolate biosynthesis, GTP => THF (M00126)
Thiamine biosynthesis, prokaryotes, AIR (+ DXP/tyrosine) => TMP/TPP (M00127)
Adenine ribonucleotide biosynthesis, IMP => ADP,ATP (M00049)
De novo pyrimidine biosynthesis, glutamine (+ PRPP) => UMP (M00051)
Pyrimidine ribonucleotide biosynthesis, UMP => UDP/UTP,CDP/CTP (M00052)
C1-unit interconversion, prokaryotes (M00140)
NAD biosynthesis, aspartate => quinolinate => NAD (M00115)
Menaquinone biosynthesis, chorismate (+ polyprenyl-PP) => menaquinol (M00116)
Ubiquinone biosynthesis, prokaryotes, chorismate (+ polyprenyl-PP) => ubiquinol (M00117)
Glutathione biosynthesis, glutamate => glutathione (M00118)
Coenzyme A biosynthesis, pantothenate => CoA (M00120)
Heme biosynthesis, plants and bacteria, glutamate => heme (M00121)
Cobalamin biosynthesis, cobyrinate a,c-diamide => cobalamin (M00122)
Biotin biosynthesis, pimeloyl-ACP/CoA => biotin (M00123)
Pyridoxal phosphate biosynthesis, erythrose-4P => pyridoxal-P (M00124)
Lipoic acid biosynthesis, plants and bacteria, octanoyl-ACP => dihydrolipoyl-E2/H (M00881)
Molybdenum cofactor biosynthesis, GTP => molybdenum cofactor (M00880)
Ubiquinone biosynthesis, O2-independent, prokaryotes, chorismate (+ polyprenyl-PP) => ubiquinol (M00989)
